Glycine, serine and threonine metabolism in an organism or community that the file does not name
Subsystem of Bordetella_SEED_model (YongNie-PKU/GSMM-models), a genome-scale metabolic model of an organism or community that the file does not name. It holds 23 reactions and 60 genes.
The model file names no subsystems; reactions are grouped by the subsystem or pathway that their identifiers have in BiGG, VMH, KEGG or MetaCyc, so a group may be only a fragment of its pathway.

reaction | equation | compartment | EC | gene rule | PMID
ATP:L-aspartate 4-phosphotransferase | ATP + L-Aspartate ⇌ ADP + 4-Phospho-L-aspartate | cytosol_0 | 2.7.2.4 | ASC66594.1 | -
L-Aspartate-4-semialdehyde:NADP+ oxidoreductase (phosphorylating) | NADPH + H+ + 4-Phospho-L-aspartate → NADP + Phosphate + L-Aspartate4-semialdehyde | cytosol_0 | 1.2.1.11 | ASC68636.1 or ASC68636.1 | -
L-Homoserine:NAD+ oxidoreductase | NAD + L-Homoserine ⇌ NADH + H+ + L-Aspartate4-semialdehyde | cytosol_0 | 1.1.1.3 | (ASC65227.1 or ASC63006.1) or (ASC63006.1 or ASC65227.1) | -
L-Homoserine:NADP+ oxidoreductase | NADP + L-Homoserine ⇌ NADPH + H+ + L-Aspartate4-semialdehyde | cytosol_0 | 1.1.1.3 | (ASC65227.1 or ASC63006.1) or (ASC63006.1 or ASC65227.1) | -
ATP:(R)-glycerate 3-phosphotransferase | ATP + Glycerate ⇌ ADP + H+ + 3-Phosphoglycerate | cytosol_0 | 2.7.1.31 | ASC68721.1 or ASC66384.1 | -
3-Phospho-D-glycerate:NAD+ 2-oxidoreductase | NAD + 3-Phosphoglycerate ⇌ NADH + H+ + 3-Phosphonooxypyruvate | cytosol_0 | 1.1.1.95 | ASC68511.1 or ASC67703.1 or ASC67913.1 or ASC64248.1 or ASC64264.1 or ASC63869.1 or ASC66334.1 or ASC63979.1 or ASC66566.1 or ASC64342.1 or ASC66888.1 or ASC64652.1 or ASC66934.1 | -
3-Phosphoserine:2-oxoglutarate aminotransferase | 2-Oxoglutarate + phosphoserine ⇌ L-Glutamate + 3-Phosphonooxypyruvate | cytosol_0 | 2.6.1.52 | ASC68820.1 or ASC63167.1 | -
ATP:L-homoserine O-phosphotransferase | ATP + L-Homoserine ⇌ ADP + H+ + O-Phospho-L-homoserine | cytosol_0 | 2.7.1.39 | ASC62794.1 | -
O phospho L homoserine phosphate lyase adding waterL threonine forming | H2O + O-Phospho-L-homoserine → Phosphate + L-Threonine | cytosol_0 | 4.2.3.1, 4.2.99.2 | ASC63005.1 | -
L threonine ammonia lyase 2 oxobutanoate forming | L-Threonine → NH3 + 2-Oxobutyrate | cytosol_0 | 4.3.1.19 | ASC63644.1 or (ASC67870.1 or ASC68789.1) | -
L-Threonine:NAD+ oxidoreductase | NAD + L-Threonine ⇌ NADH + H+ + L-2-Amino-acetoacetate | cytosol_0 | 1.1.1.103 | ASC63423.1 or ASC63423.1 | -
L threonine acetaldehyde lyase glycine forming | L-Threonine ⇌ Glycine + Acetaldehyde | cytosol_0 | 4.1.2.5 | ASC64658.1 or ASC63271.1 | -
5,10-Methylenetetrahydrofolate:glycine hydroxymethyltransferase | H2O + Glycine + 5-10-Methylenetetrahydrofolate ⇌ L-Serine + Tetrahydrofolate | cytosol_0 | 2.1.2.1 | ASC64081.1 or ASC68821.1 | -
L-serine ammonia-lyase | L-Serine → NH3 + Pyruvate | cytosol_0 | 4.2.1.13, 4.3.1.17, 4.3.1.19 | ASC63075.1 and ASC63075.1 | -
L serine hydro lyase adding 1 C indol 3 ylglycerol 3 phosphate L tryptophan and glyceraldehyde 3 phosphate forming | L-Serine + Indoleglycerol phosphate → H2O + L-Tryptophan + Glyceraldehyde3-phosphate | cytosol_0 | 4.2.1.20 | ((ASC63321.1 or ASC65788.1) and (ASC68694.1 or ASC65787.1)) or ASC64797.1 | -
S aminomethyldihydrolipoylprotein 6S tetrahydrofolate aminomethyltransferase ammonia forming | Tetrahydrofolate + S-Aminomethyldihydrolipoylprotein → NH3 + 5-10-Methylenetetrahydrofolate + Dihydrolipolprotein | cytosol_0 | 2.1.2.10 | (ASC65562.1 and ASC65563.1) or ASC68947.1 | -
dihydrolipoylprotein:NAD+ oxidoreductase | NAD + Dihydrolipolprotein ⇌ NADH + H+ + Lipoylprotein | cytosol_0 | 1.8.1.4 | ASC67537.1 or (ASC65564.1 and ASC65563.1) or (unknown gene and ASC65563.1 and unknown gene) | -
glycine lipoylprotein oxidoreductase decarboxylating and acceptor aminomethylating | Glycine + H+ + Lipoylprotein → CO2 + S-Aminomethyldihydrolipoylprotein | cytosol_0 | 1.4.4.2 | ASC65564.1 | -
L-Arginine:glycine amidinotransferase | Glycine + L-Arginine ⇌ Ornithine + Glycocyamine | cytosol_0 | 2.1.4.1 | ASC66138.1 or ASC66449.1 | -
O phospho L serine phosphohydrolase | H2O + phosphoserine → Phosphate + L-Serine | cytosol_0 | 3.1.3.3 | ASC65127.1 or ASC63366.1 or ASC63848.1 or ASC68258.1 or ASC67546.1 | -
rxn12191 | NADP + Choline ⇌ NADPH + H+ + Betaine aldehyde | cytosol_0 | 1.1.1.-, 1.1.1.1 | ASC68410.1 or ASC68943.1 or ASC64726.1 or ASC67661.1 or ASC63459.1 or ASC66496.1 or ASC67587.1 or ASC67304.1 or ASC66120.1 or ASC67116.1 | -
choline dehydrogenase | NAD + Choline ⇌ NADH + H+ + Betaine aldehyde | cytosol_0 | 1.1.1.1 | ASC66120.1 or ASC67116.1 or ASC67304.1 or ASC67587.1 or ASC66496.1 or ASC63459.1 or ASC67661.1 or ASC64726.1 or ASC68410.1 or ASC68943.1 | -
L-2,4-diaminobutanoate carboxy-lyase | H+ + L-2,4-Diaminobutyrate ⇌ CO2 + 1,3-Propanediamine | cytosol_0 | 4.1.1.86 | ASC68929.1 | -

Genes: ASC63075.1, ASC67537.1, ASC65564.1, ASC65563.1, ASC66594.1, ASC68721.1, ASC66384.1, ASC64081.1, ASC68821.1, ASC65227.1, ASC63006.1, ASC68636.1, ASC63644.1, ASC67870.1, ASC68789.1, ASC62794.1, ASC66138.1, ASC66449.1, ASC65127.1, ASC63366.1, ASC63848.1, ASC68258.1, ASC67546.1, ASC68410.1, ASC68943.1, ASC64726.1, ASC67661.1, ASC63459.1, ASC66496.1, ASC67587.1, ASC67304.1, ASC66120.1, ASC67116.1, ASC63005.1, ASC68511.1, ASC67703.1, ASC67913.1, ASC64248.1, ASC64264.1, ASC63869.1, ASC66334.1, ASC63979.1, ASC66566.1, ASC64342.1, ASC66888.1, ASC64652.1, ASC66934.1, ASC65562.1, ASC68947.1, ASC63423.1, ASC64658.1, ASC63271.1, ASC68929.1, ASC63321.1, ASC65788.1, ASC68694.1, ASC65787.1, ASC64797.1, ASC68820.1, ASC63167.1